3-hydroxypropanoate cycle in Enterobacter hormaechei
Subsystem of Enterobacter-Hormaechei (paromita98/RECONSTRUCTION-OF-GENOME-SCALE-METABOLIC-MODEL), a genome-scale metabolic model of Enterobacter hormaechei. It holds 10 reactions and 10 genes.

- H+ + H2CO3 ⇌ H2O + CO2 in the cytosol. carbonate hydro-lyase (carbon-dioxide-forming) (EC 4.2.1.1), encoded by NZ_CP035385_1_3276433_3274907 and NZ_CP035385_1_3280830_3279862 and NZ_CP035385_1_3286599_3285445.
- Malyl-CoA ⇌ Glyoxalate + Acetyl-CoA in the cytosol. (3S)-3-carboxy-3-hydroxypropanoyl-CoA glyoxylate-lyase (acetyl-CoA-forming) (EC 4.1.3.24), no gene assigned.
- Acetyl-CoA + carboxybiotin → Malonyl-CoA + BIOT in the cytosol. Acetyl-CoA carbon-dioxide ligase (EC 2.1.3.15), encoded by NZ_CP035385_1_3320623_3319721 and NZ_CP035385_1_834628_835584.
- NADP + CoA + 3-Oxopropanoate ⇌ H+ + NADPH + Malonyl-CoA in the cytosol. 3-oxopropanoate:NADP+ oxidoreductase (CoA-malonylating) (EC 1.2.1.18), no gene assigned.
- Acetyl-CoA + Carboxybiotin-carboxyl-carrier protein → Malonyl-CoA + Holo-[carboxylase] in the cytosol. Acetyl-CoA:carbon-dioxide ligase (ADP-forming) (EC 2.1.3.15), encoded by NZ_CP035385_1_3320623_3319721 and NZ_CP035385_1_834628_835584.
- ATP + H2CO3 + Holo-[carboxylase] → Phosphate + H+ + ADP + Carboxybiotin-carboxyl-carrier protein in the cytosol. biotin-carboxyl-carrier-protein:carbon-dioxide ligase (ADP-forming) (EC 6.3.4.14), encoded by NZ_CP035385_1_4321891_4323234.
- H+ + Glyoxalate + Propionyl-CoA ⇌ L-erythro-3-Methylmalyl-CoA in the cytosol. L-erythro-3-Methylmalyl-CoA glyoxylate-lyase (propanoyl-CoA-forming) (EC 4.1.3.24), no gene assigned.
- 3-Hydroxypropanoyl-CoA ⇌ H2O + Acrylyl-CoA in the cytosol. 3-Hydroxypropionyl-CoA hydro-lyase (EC 4.2.1.17), encoded by NZ_CP035385_1_3338516_3336381 or NZ_CP035385_1_4609742_4611928.
- NADPH + Acrylyl-CoA → NADP + Propionyl-CoA in the cytosol. propanoyl-CoA:NADP+ 2-oxidoreductase (EC 1.3.1.84), encoded by NZ_CP035385_1_4318057_4319025.
- H+ + NADPH + 3-Oxopropanoate → NADP + Hydracrylic acid in the cytosol. 3-hydroxypropionate:NADP+ oxidoreductase (EC 1.1.1.298), encoded by NZ_CP035385_1_1636871_1636287.